One subsystem of blankName (saracardoso/Metabolic_Models), a genome-scale metabolic model of Homo sapiens: 28 reactions and 10 genes.

reaction | equation | compartment | EC | gene rule | PMID
MAR02117 | H+ + NADPH + O2 + vitamin D3 → calcidiol + H2O + NADP+ | mitochondria | 1.14.13.- | CYP2E1 or CYP27A1 | 7937829 Closed in the default model.
MAR02138 | calcidiol + H+ + NADPH + O2 → (24R)-24,25-dihydroxycalciol + H2O + NADP+ | mitochondria | 1.14.13.126 | CYP24A1 | 12466393, 12485911
MAR02140 | (24R)-24,25-dihydroxycalciol + H+ + NADH + O2 → calcitetrol + H2O + NAD+ | mitochondria | 1.14.13.126 | CYP24A1 | - Closed in the default model.
MAR02143 | calcitetrol + H+ + NADPH + O2 → 24-oxo-1alpha,25-dihydroxyvitamin D3 + 2 H2O + NADP+ | mitochondria | 1.14.13.- | COQ6 or CYP2E1 or CYP4V2 | -
MAR02145 | 24-oxo-1alpha,25-dihydroxyvitamin D3 + H+ + NADPH + O2 → 24-oxo-1alpha,23,25-trihydroxyvitamin D3 + H2O + NADP+ | mitochondria | 1.14.13.- | COQ6 or CYP2E1 or CYP4V2 | 11012668
MAR08006 | (24R)-24,25-dihydroxycalciol + H+ + NADPH + O2 → calcitetrol + H2O + NADP+ | mitochondria | - | - | - Closed in the default model.
RE1309M | (24R)-24,25-dihydroxycalciol + H+ + NADH + O2 → 23S,25,26-trihydroxyvitamin D3 + H2O + NAD+ | mitochondria | 3.4.24.16 | CYP24A1 | 11012668
MAR02134 | 23S,25,26-trihydroxyvitamin D3 + O2 → 25-hydroxyvitamin D3-26,23-lactol + H2O2 | mitochondria | 1.14.13.- | COQ6 or CYP2E1 or CYP4V2 | 11012668
MAR02136 | 25-hydroxyvitamin D3-26,23-lactol + O2 → 25-hydroxyvitamin D3-26,23-lactone + H2O2 | mitochondria | 1.14.13.- | COQ6 or CYP2E1 or CYP4V2 | 11012668
MAR08008 | calcidiol + H+ + NADPH + O2 → calcitriol + H2O + NADP+ | mitochondria | - | LRP2 and CUBN and CYP27B1 and GC | - Closed in the default model.
MAR02130 | 23s,25-dihydroxyvitamin D3 + H2O + NADP+ → calcidiol + H+ + NADPH + O2 | mitochondria | 1.14.13.- | COQ6 or CYP2E1 or CYP4V2 | 11012668 Closed in the default model.
MAR02132 | 23s,25-dihydroxyvitamin D3 + H+ + NADH + O2 → 23S,25,26-trihydroxyvitamin D3 + H2O + NAD+ | mitochondria | 1.14.13.- | COQ6 or CYP2E1 or CYP4V2 | 11012668 Closed in the default model.
MAR07996 | H+ + NADPH + O2 + vitamin D2 → 25-hydroxyvitamin D2 + H2O + NADP+ | mitochondria | 1.14.13.15 | CYP27A1 | -
MAR07999 | 25-hydroxyvitamin D2 + H+ + NADPH + O2 → 24R,25-dihyoxyvitamin D2 + H2O + NADP+ | mitochondria | 1.14.13.126 | CYP24A1 | -
MAR08004 | 25-hydroxyvitamin D2 + H+ + NADPH + O2 → 1-alpha,25-dihydroxyvitamin D2 + H2O + NADP+ | mitochondria | - | LRP2 and CUBN and CYP27B1 and GC | - Closed in the default model.
MAR08011 | previtamin D3 → provitamin D3 | cytosol | - | - | - Closed in the default model.
MAR02114 | provitamin D3 → vitamin D3 | cytosol | - | - | -
MAR02115 | H+ + NADPH + O2 + vitamin D3 → calcidiol + H2O + NADP+ | cytosol | 1.14.13.159 | CYP2R1 | 15465040, 7937829
MAR02118 | calcidiol + H+ + NADPH + O2 → calcitriol + H2O + NADP+ | cytosol | 1.14.13.13 | LRP2 and CUBN and CYP27B1 and GC | 11856765, 12855575 Closed in the default model.
MAR02129 | calcidiol + H+ + NADPH + O2 → 23s,25-dihydroxyvitamin D3 + H2O + NADP+ | cytosol | 1.14.13.- | COQ6 or CYP2E1 or CYP4V2 | 11012668
MAR02131 | 23s,25-dihydroxyvitamin D3 + H+ + NADH + O2 → 23S,25,26-trihydroxyvitamin D3 + H2O + NAD+ | cytosol | 1.14.13.- | COQ6 or CYP2E1 or CYP4V2 | 11012668
MAR02133 | 23S,25,26-trihydroxyvitamin D3 + O2 → 25-hydroxyvitamin D3-26,23-lactol + H2O2 | cytosol | 1.14.13.- | COQ6 or CYP2E1 or CYP4V2 | 11012668
MAR02135 | 25-hydroxyvitamin D3-26,23-lactol + O2 → 25-hydroxyvitamin D3-26,23-lactone + H2O2 | cytosol | 1.14.13.- | COQ6 or CYP2E1 or CYP4V2 | 11012668
MAR02137 | calcidiol + H+ + NADPH + O2 → (24R)-24,25-dihydroxycalciol + H2O + NADP+ | cytosol | 1.14.13.126 | CYP24A1 | 12466393, 12485911
MAR02139 | (24R)-24,25-dihydroxycalciol + H+ + NADH + O2 → calcitetrol + H2O + NAD+ | cytosol | 1.14.13.126 | CYP24A1 | -
MAR02142 | calcitetrol + H+ + NADPH + O2 → 24-oxo-1alpha,25-dihydroxyvitamin D3 + 2 H2O + NADP+ | cytosol | 1.14.13.- | COQ6 or CYP2E1 or CYP4V2 | -
MAR02144 | 24-oxo-1alpha,25-dihydroxyvitamin D3 + H+ + NADPH + O2 → 24-oxo-1alpha,23,25-trihydroxyvitamin D3 + H2O + NADP+ | cytosol | 1.14.13.- | COQ6 or CYP2E1 or CYP4V2 | 11012668
MAR08014 | previtamin D3 → vitamin D3 | cytosol | - | - | - Closed in the default model.

Subsystem: Vitamin D metabolism